One subsystem of bg11-EX_photon_e:127.48-control_30Context_Model (extrevaro/e-merlin), a genome-scale metabolic model of an organism or community that the file does not name: 6 reactions and 25 genes.
The model file names no subsystems; reactions are grouped by the subsystem or pathway that their identifiers have in BiGG, VMH, KEGG or MetaCyc, so a group may be only a fragment of its pathway.

1. D-fructose transport in via proton symport (periplasm)
   H+ [periplasm] + D-Fructose [periplasm] -> H+ [cytosol] + D-Fructose [cytosol]
   Genes: SGL_RS13045

2. Copper (Cu+2) ABC transporter (periplasm), EC 3.6.3, 3.6.3.4
   H2O [cytosol] + ATP C10H12N5O13P3 [cytosol] + Copper [cytosol] -> ADP C10H12N5O10P2 [cytosol] + H+ [cytosol] + Phosphate [cytosol] + Copper [thylakoid lumen]
   Genes: SGL_RS05435

3. Ammonia ireversible transport (periplasm)
   H+ [periplasm] + Ammonium [periplasm] -> H+ [cytosol] + Ammonium [cytosol]
   Genes: SGL_RS03810 or SGL_RS15695 or SGL_RS16895

4. Photon transport ext
   Light [extracellular space] <-> Light [periplasm]

5. Photon transport pp
   Light [periplasm] <-> Light [cytosol]

6. Active co2 transporter facilitator (tilacoide)
   H2O [cytosol] + 3 H+ [cytosol] + Nicotinamide adenine dinucleotide phosphate - reduced [cytosol] + Plastoquinone [thylakoid lumen] + CO2 [periplasm] -> Nicotinamide adenine dinucleotide phosphate [cytosol] + 3 H+ [thylakoid lumen] + Bicarbonate [cytosol] + Plastoquinol [thylakoid lumen]
   Genes: SGL_RS02610 and SGL_RS06280 and SGL_RS06285 and SGL_RS06290 and SGL_RS06295 and SGL_RS08920 and SGL_RS09745 and SGL_RS09755 and SGL_RS09760 and SGL_RS09990 and SGL_RS10725 and SGL_RS10730 and SGL_RS10735 and SGL_RS11490 and SGL_RS15190 and SGL_RS16595 and SGL_RS16985 and SGL_RS16990 and SGL_RS16995 and SGL_RS17000

Genes: SGL_RS13045, SGL_RS05435, SGL_RS03810, SGL_RS15695, SGL_RS16895, SGL_RS02610, SGL_RS06280, SGL_RS06285, SGL_RS06290, SGL_RS06295, SGL_RS08920, SGL_RS09745, SGL_RS09755, SGL_RS09760, SGL_RS09990, SGL_RS10725, SGL_RS10730, SGL_RS10735, SGL_RS11490, SGL_RS15190, SGL_RS16595, SGL_RS16985, SGL_RS16990, SGL_RS16995, SGL_RS17000

Subsystem: Transport